Cardiolipin Biosynthesis CL(8:0/11:0/13:0/14:0) (SMP0667348)

Organism: Rattus norvegicus
Category: Metabolite Pathway / Metabolic
Propagated by homology from SMP0226416

Summary:
Cardiolipin (CL) is an important component of the inner mitochondrial membrane where it constitutes about 20% of the total lipid composition. It is essential for the optimal function of numerous enzymes that are involved in mitochondrial energy metabolism (Wikipedia). Cardiolipin biosynthesis occurs mainly in the mitochondria, but there also exists an alternative synthesis route for CDP-diacylglycerol that takes place in the endoplasmic reticulum. This second route may supplement this pathway. All membrane-localized enzymes are coloured dark green in the image. First, dihydroxyacetone phosphate (or glycerone phosphate) from glycolysis is used by the cytosolic enzyme glycerol-3-phosphate dehydrogenase [NAD(+)] to synthesize sn-glycerol 3-phosphate. Second, the mitochondrial outer membrane enzyme glycerol-3-phosphate acyltransferase esterifies an acyl-group to the sn-1 position of sn-glycerol 3-phosphate to form 1-acyl-sn-glycerol 3-phosphate (lysophosphatidic acid or LPA). Third, the enzyme 1-acyl-sn-glycerol-3-phosphate acyltransferase converts LPA into phosphatidic acid (PA or 1,2-diacyl-sn-glycerol 3-phosphate) by esterifying an acyl-group to the sn-2 position of the glycerol backbone. PA is then transferred to the inner mitochondrial membrane to continue cardiolipin synthesis. Fourth, magnesium-dependent phosphatidate cytidylyltransferase catalyzes the conversion of PA into CDP-diacylglycerol. Fifth, CDP-diacylglycerol--glycerol-3-phosphate 3-phosphatidyltransferase synthesizes phosphatidylglycerophosphate (PGP). Sixth, phosphatidylglycerophosphatase and protein-tyrosine phosphatase dephosphorylates PGP to form phosphatidylglycerol (PG). Last, cardiolipin synthase catalyzes the synthesis of cardiolipin by transferring a phosphatidyl group from a second CDP-diacylglycerol to PG. It requires a divalent metal cation cofactor.

References:
PMID 15057822, PMID 22673903, PMID 15489334, PMID 15632090